A KEGG organism pathway
Organism: Actinomyces urogenitalis (Prokaryotes > Bacteria > Actinomycetota > Actinomyces)
Derived from the reference map by orthology, which does not show that the pathway is active here.
Only part of this genome's gene assignments is listed here.

[Reaction sequence 1]
(1) D-Fructose 6-phosphate => D-Glucosamine 6-phosphate. L-Glutamine + D-Fructose 6-phosphate <=> L-Glutamate + D-Glucosamine 6-phosphate (R00768, EC 2.6.1.16). Catalysed by glutamine---fructose-6-phosphate transaminase (isomerizing): glmS (R3I39_00120).
(2) D-Glucosamine 6-phosphate => alpha-D-Glucosamine 1-phosphate. alpha-D-Glucosamine 1-phosphate <=> D-Glucosamine 6-phosphate (R02060, EC 5.4.2.10). Catalysed by phosphoglucosamine mutase: glmM (R3I39_00130).
(3) alpha-D-Glucosamine 1-phosphate => N-Acetyl-alpha-D-glucosamine 1-phosphate. Acetyl-CoA + alpha-D-Glucosamine 1-phosphate <=> CoA + N-Acetyl-alpha-D-glucosamine 1-phosphate (R05332, EC 2.3.1.157). Catalysed by bifunctional UDP-N-acetylglucosamine pyrophosphorylase / glucosamine-1-phosphate N-acetyltransferase: R3I39_03795.
(4) N-Acetyl-alpha-D-glucosamine 1-phosphate => UDP-N-acetyl-alpha-D-glucosamine. UTP + N-Acetyl-alpha-D-glucosamine 1-phosphate <=> Diphosphate + UDP-N-acetyl-alpha-D-glucosamine (R00416, EC 2.7.7.23). Catalysed by bifunctional UDP-N-acetylglucosamine pyrophosphorylase / glucosamine-1-phosphate N-acetyltransferase: R3I39_03795.
(5) UDP-N-acetyl-alpha-D-glucosamine => UDP-N-acetyl-3-(1-carboxyvinyl)-D-glucosamine. Phosphoenolpyruvate + UDP-N-acetyl-alpha-D-glucosamine <=> UDP-N-acetyl-3-(1-carboxyvinyl)-D-glucosamine + Orthophosphate (R00660, EC 2.5.1.7). Catalysed by UDP-N-acetylglucosamine 1-carboxyvinyltransferase: murA (R3I39_07050).
(6) UDP-N-acetyl-3-(1-carboxyvinyl)-D-glucosamine => UDP-N-acetylmuramate. UDP-N-acetylmuramate + NAD+ <=> UDP-N-acetyl-3-(1-carboxyvinyl)-D-glucosamine + NADH + H+ (R03191, EC 1.3.1.98). Catalysed by UDP-N-acetylmuramate dehydrogenase: R3I39_00460. Alternatively: UDP-N-acetylmuramate + NADP+ <=> UDP-N-acetyl-3-(1-carboxyvinyl)-D-glucosamine + NADPH + H+ (R03192, EC 1.3.1.98). Catalysed by UDP-N-acetylmuramate dehydrogenase: R3I39_00460.

[Reaction sequence 2]
(1) alpha-D-Glucose => alpha-D-Glucose 6-phosphate. ATP + alpha-D-Glucose <=> ADP + alpha-D-Glucose 6-phosphate (R01786, EC 2.7.1.2). Catalysed by glucokinase: R3I39_01850, R3I39_06540. Alternatively: Polyphosphate + alpha-D-Glucose <=> Polyphosphate + alpha-D-Glucose 6-phosphate (R02189, EC 2.7.1.63). Catalysed by polyphosphate glucokinase: R3I39_00155, R3I39_07230.
(2) alpha-D-Glucose 6-phosphate => D-Glucose 1-phosphate. D-Glucose 1-phosphate <=> alpha-D-Glucose 6-phosphate (R00959, EC 5.4.2.2). Catalysed by phosphoglucomutase: pgm (R3I39_03060).
(3) D-Glucose 1-phosphate => UDP-glucose. UTP + D-Glucose 1-phosphate <=> Diphosphate + UDP-glucose (R00289, EC 2.7.7.9). Catalysed by UTP--glucose-1-phosphate uridylyltransferase: R3I39_08120.

[Reaction sequence 3]
(1) D-Glucose 1-phosphate => dTDP-glucose. dTTP + D-Glucose 1-phosphate <=> Diphosphate + dTDP-glucose (R02328, EC 2.7.7.24). Catalysed by glucose-1-phosphate thymidylyltransferase: R3I39_04310, rfbA (R3I39_04800).
(2) dTDP-glucose => dTDP-4-oxo-6-deoxy-D-glucose. dTDP-glucose <=> dTDP-4-oxo-6-deoxy-D-glucose + H2O (R06513, EC 4.2.1.46). Catalysed by dTDP-glucose 4,6-dehydratase: rfbB (R3I39_04685).
(3) dTDP-4-oxo-6-deoxy-D-glucose <=> dTDP-4-dehydro-beta-L-rhamnose (R06514, EC 5.1.3.13). Catalysed by dTDP-4-dehydrorhamnose 3,5-epimerase/reductase: R3I39_04740.
(4) dTDP-4-dehydro-beta-L-rhamnose => dTDP-L-rhamnose. dTDP-L-rhamnose + NADP+ <=> dTDP-4-dehydro-beta-L-rhamnose + NADPH + H+ (R02777, EC 1.1.1.133). Catalysed by dTDP-4-dehydrorhamnose 3,5-epimerase/reductase: R3I39_04740.

[Reaction sequence 4]
(1) D-Fructose 6-phosphate <=> D-Mannose 6-phosphate. D-Mannose 6-phosphate <=> D-Fructose 6-phosphate (R00772, EC 5.3.1.8). Catalysed by mannose-6-phosphate isomerase: manA (R3I39_04805).
(2) D-Mannose 6-phosphate <=> D-Mannose 1-phosphate (R01818, EC 5.4.2.8). Catalysed by phosphomannomutase: R3I39_10730.
(3) D-Mannose 1-phosphate => GDP-mannose. GTP + D-Mannose 1-phosphate <=> Diphosphate + GDP-mannose (R00885, EC 2.7.7.13). Catalysed by mannose-1-phosphate guanylyltransferase: R3I39_10800.

[Further reactions]
  UDP-2-acetamido-3-amino-2,3-dideoxy-alpha-D-glucuronate => UDP-2,3-diacetamido-2,3-dideoxy-alpha-D-glucuronate. Acetyl-CoA + UDP-2-acetamido-3-amino-2,3-dideoxy-alpha-D-glucuronate <=> CoA + UDP-2,3-diacetamido-2,3-dideoxy-alpha-D-glucuronate (R10100, EC 2.3.1.201). Catalysed by UDP-2-acetamido-3-amino-2,3-dideoxy-glucuronate N-acetyltransferase: R3I39_04590.
  alpha-D-Galactose => alpha-D-Galactose 1-phosphate. ATP + alpha-D-Galactose <=> ADP + alpha-D-Galactose 1-phosphate (R01092, EC 2.7.1.6). Catalysed by galactokinase: R3I39_04305, galK (R3I39_10810).
  UDP-N-acetyl-alpha-D-glucosamine <=> UDP-N-acetyl-D-mannosamine (R00420, EC 5.1.3.14). Catalysed by UDP-N-acetylglucosamine 2-epimerase (non-hydrolysing): wecB (R3I39_04615).
  UDP-glucose <=> UDP-alpha-D-galactose (R00291, EC 5.1.3.2). Catalysed by UDP-glucose 4-epimerase: galE (R3I39_04550).
  D-Glucose 1-phosphate => ADP-glucose. ATP + D-Glucose 1-phosphate <=> Diphosphate + ADP-glucose (R00948, EC 2.7.7.27). Catalysed by glucose-1-phosphate adenylyltransferase: R3I39_07630.
  alpha-D-Glucose 6-phosphate <=> D-Fructose 6-phosphate (R13199, EC 5.3.1.9). Catalysed by glucose-6-phosphate isomerase: pgi (R3I39_08240).
  D-Fructose => D-Fructose 6-phosphate. ATP + D-Fructose <=> ADP + D-Fructose 6-phosphate (R00760, EC 2.7.1.4). Catalysed by fructokinase: R3I39_03975.

This pathway is Biosynthesis of nucleotide sugars - Actinomyces urogenitalis.
KEGG pathway auo01250
Class: Pathway map

[Modules complete in this genome]
  UDP-Glc biosynthesis, Glc => UDP-Glc (M00549)
  dTDP-L-Rha biosynthesis, Glc-1P => dTDP-L-Rha (M00793)
  UDP-GlcNAc biosynthesis, prokaryotes, Fru-6P => UDP-GlcNAc (M00909)
  UDP-MurNAc biosynthesis, Fru-6P => UDP-MurNAc (M00995)
  GDP-Man biosynthesis, Fru-6P => GDP-Man (M01000)
